# Metabolic pathways - Streptomyces coralus (part 7 of 9)
KEGG pathway scoa01100
Organism: Streptomyces coralus (Prokaryotes > Bacteria > Actinomycetota > Streptomyces)
The steps and any description are KEGG's general ones. This genome's genes are matched to them by orthology.

[Further reactions]
D-Ribulose 5-phosphate <=> D-Ribulose. ATP + D-Ribulose <=> ADP + D-Ribulose 5-phosphate (R01526, EC 2.7.1.47). Catalysed by D-ribulokinase: QU709_28125.
GTP <=> Guanosine 3'-diphosphate 5'-triphosphate. ATP + GTP <=> AMP + Guanosine 3'-diphosphate 5'-triphosphate (R00429, EC 2.7.6.5). Catalysed by GTP diphosphokinase / guanosine-3',5'-bis(diphosphate) 3'-diphosphatase: QU709_10380, relA (QU709_36155).
Guanosine 3'-diphosphate 5'-triphosphate <=> Guanosine 3',5'-bis(diphosphate). Guanosine 3'-diphosphate 5'-triphosphate + H2O <=> Guanosine 3',5'-bis(diphosphate) + Orthophosphate (R03409, EC 3.6.1.11, 3.6.1.40). Catalysed by exopolyphosphatase / guanosine-5'-triphosphate,3'-diphosphate pyrophosphatase: QU709_00710, QU709_17930, QU709_25400.
Guanosine 3',5'-bis(diphosphate) <=> GDP. Guanosine 3',5'-bis(diphosphate) + H2O <=> GDP + Diphosphate (R00336, EC 3.1.7.2). Catalysed by GTP diphosphokinase / guanosine-3',5'-bis(diphosphate) 3'-diphosphatase: QU709_10380, relA; guanosine-3',5'-bis(diphosphate) 3'-pyrophosphohydrolase: QU709_38345.
GDP <=> GTP. GTP + Pyruvate <=> GDP + Phosphoenolpyruvate (R00430, EC 2.7.1.40). Catalysed by pyruvate kinase: pyk.
GTP <=> 3',5'-Cyclic GMP. GTP <=> 3',5'-Cyclic GMP + Diphosphate (R00434, EC 4.6.1.1). Catalysed by adenylate cyclase: QU709_15100.
Guanine <=> GMP. GMP + Diphosphate <=> Guanine + 5-Phospho-alpha-D-ribose 1-diphosphate (R01229, EC 2.4.2.8). Catalysed by hypoxanthine phosphoribosyltransferase: hpt (QU709_18195).
Xanthine <=> Xanthosine 5'-phosphate. Xanthosine 5'-phosphate + Diphosphate <=> Xanthine + 5-Phospho-alpha-D-ribose 1-diphosphate (R02142, EC 2.4.2.8). Catalysed by hypoxanthine phosphoribosyltransferase: hpt.
Xanthosine 5'-phosphate <=> Xanthosine. Xanthosine 5'-phosphate + H2O <=> Xanthosine + Orthophosphate (R02719, EC 3.1.3.5). Catalysed by 5'-nucleotidase: QU709_22695; 5'-nucleotidase: QU709_26785.
Xanthosine <=> Xanthine. Xanthosine + Orthophosphate <=> Xanthine + alpha-D-Ribose 1-phosphate (R02297, EC 2.4.2.1). Catalysed by purine-nucleoside phosphorylase: QU709_15165; purine-nucleoside phosphorylase: deoD.
dGTP <=> dGMP. dGTP + H2O <=> dGMP + Diphosphate (R01855, EC 3.6.1.-). Catalysed by XTP/dITP diphosphohydrolase: rdgB (QU709_26545).
dGTP <=> Deoxyguanosine. dGTP + H2O <=> Deoxyguanosine + Triphosphate (R01856, EC 3.1.5.1). Catalysed by dGTPase: QU709_29195.
Deoxyguanosine <=> dGMP. dGMP + H2O <=> Deoxyguanosine + Orthophosphate (R01968, EC 3.1.3.5). Catalysed by 5'-nucleotidase: QU709_22695; 5'-nucleotidase: QU709_26785.
Deoxyguanosine <=> Guanine. Deoxyguanosine + Orthophosphate <=> Guanine + 2-Deoxy-D-ribose 1-phosphate (R01969, EC 2.4.2.1). Catalysed by purine-nucleoside phosphorylase: QU709_15165; purine-nucleoside phosphorylase: deoD.
Tetrahydrofolate <=> 10-Formyltetrahydrofolate. 10-Formyltetrahydrofolate + H2O <=> Formate + Tetrahydrofolate (R00944, EC 3.5.1.10). Catalysed by formyltetrahydrofolate deformylase: purU (QU709_02875), purU (QU709_23890), purU (QU709_39025).
Folinic acid <=> 5,10-Methenyltetrahydrofolate. ATP + Folinic acid + H+ <=> ADP + Orthophosphate + 5,10-Methenyltetrahydrofolate (R02301, EC 6.3.3.2). Catalysed by 5-formyltetrahydrofolate cyclo-ligase: QU709_24815.
Tetrahydrofolate <=> 10-Formyltetrahydrofolate. L-Methionyl-tRNA + 10-Formyltetrahydrofolate <=> Tetrahydrofolate + N-Formylmethionyl-tRNA (R03940, EC 2.1.2.9). Catalysed by methionyl-tRNA formyltransferase: QU709_06155, fmt (QU709_36385).
Tetrahydrofolate <=> 5,10-Methenyltetrahydrofolate. 5'-Phosphoribosylglycinamide + 5,10-Methenyltetrahydrofolate + H2O <=> 5'-Phosphoribosyl-N-formylglycinamide + Tetrahydrofolate (R04326, EC 2.1.2.2). Catalysed by phosphoribosylglycinamide formyltransferase 1: purN.
Thiosulfate <=> Sulfite. Thiosulfate + Cyanide ion <=> Sulfite + Thiocyanate (R01931, EC 2.8.1.1). Catalysed by thiosulfate/3-mercaptopyruvate sulfurtransferase: QU709_10105, QU709_22815, QU709_41630.
Adenylyl sulfate <=> P1,P4-Bis(5'-adenosyl)tetraphosphate. Adenylyl sulfate + ATP <=> Sulfate + P1,P4-Bis(5'-adenosyl)tetraphosphate (R01618, EC 2.7.7.53). Catalysed by ATP adenylyltransferase: QU709_36065.
AMP <=> Adenosine. ATP + Adenosine <=> ADP + AMP (R00185, EC 2.7.1.20). Catalysed by adenosine kinase: QU709_14285, QU709_31985.
Adenosine <=> Adenine. Adenosine + Orthophosphate <=> Adenine + alpha-D-Ribose 1-phosphate (R01561, EC 2.4.2.1). Catalysed by purine-nucleoside phosphorylase: QU709_15165; purine-nucleoside phosphorylase: deoD; purine-nucleoside/S-methyl-5'-thioadenosine phosphorylase / adenosine deaminase: pgeF.
AMP <=> Adenine. AMP + Diphosphate <=> Adenine + 5-Phospho-alpha-D-ribose 1-diphosphate (R00190, EC 2.4.2.7). Catalysed by adenine phosphoribosyltransferase: QU709_36150.
P1,P4-Bis(5'-adenosyl)tetraphosphate <=> ADP. ADP + ATP <=> Orthophosphate + P1,P4-Bis(5'-adenosyl)tetraphosphate (R00126, EC 2.7.7.53). Catalysed by ATP adenylyltransferase: QU709_36065.
ATP <=> 3',5'-Cyclic AMP. ATP <=> 3',5'-Cyclic AMP + Diphosphate (R00089, EC 4.6.1.1). Catalysed by adenylate cyclase: QU709_15100.
3',5'-Cyclic AMP <=> AMP. 3',5'-Cyclic AMP + H2O <=> AMP (R00191, EC 3.1.4.53). Catalysed by 3',5'-cyclic-AMP phosphodiesterase: QU709_23345.
dATP <=> dADP. dATP + Pyruvate <=> dADP + Phosphoenolpyruvate (R01138, EC 2.7.1.40). Catalysed by pyruvate kinase: pyk.
dADP <=> dAMP. ATP + dAMP <=> ADP + dADP (R01547, EC 2.7.4.3). Catalysed by adenylate kinase: QU709_16450.
dAMP <=> Deoxyadenosine. dAMP + H2O <=> Deoxyadenosine + Orthophosphate (R02088, EC 3.1.3.5). Catalysed by 5'-nucleotidase: QU709_22695; 5'-nucleotidase: QU709_26785.
Deoxyadenosine <=> Deoxyinosine. Deoxyadenosine + H2O <=> Deoxyinosine + Ammonia (R02556, EC 3.5.4.4). Catalysed by adenosine deaminase: QU709_15245, QU709_16710, QU709_43045.
Deoxyadenosine <=> Adenine. Deoxyadenosine + Orthophosphate <=> Adenine + 2-Deoxy-D-ribose 1-phosphate (R02557, EC 2.4.2.1). Catalysed by purine-nucleoside phosphorylase: QU709_15165; purine-nucleoside phosphorylase: deoD.
Dimethyl sulfone <=> Methanesulfonic acid. Dimethyl sulfone + 2 Reduced FMN + 2 Oxygen <=> Methanesulfonic acid + Formaldehyde + 2 FMN + 2 H2O (R10203, EC 1.14.14.35). Catalysed by dimethylsulfone monooxygenase: sfnG (QU709_42970).
Methanesulfonic acid <=> Sulfite. Methanesulfonic acid + Reduced FMN + Oxygen <=> FMN + Sulfite + H2O + Formaldehyde (R10206, EC 1.14.14.34, 1.14.14.5). Catalysed by FMN reductase: QU709_17655, QU709_29965, QU709_38965, ssuE (QU709_42985); alkanesulfonate monooxygenase: QU709_17615, QU709_24590, QU709_41610, QU709_42995.
Cob(I)yrinate a,c diamide <=> Adenosyl cobyrinate a,c diamide. Cob(I)yrinate a,c diamide + ATP <=> Adenosyl cobyrinate a,c diamide + Triphosphate (R05220, EC 2.5.1.17). Catalysed by cob(I)alamin adenosyltransferase: QU709_12690; cob(I)alamin adenosyltransferase: cobO.
1-(5'-Phosphoribosyl)-5-amino-4-imidazolecarboxamide <=> 5-Amino-4-imidazolecarboxyamide. 1-(5'-Phosphoribosyl)-5-amino-4-imidazolecarboxamide + Diphosphate <=> 5-Amino-4-imidazolecarboxyamide + 5-Phospho-alpha-D-ribose 1-diphosphate (R04378, EC 2.4.2.7). Catalysed by adenine phosphoribosyltransferase: QU709_36150.
Hypoxanthine <=> Adenine. Adenine + H2O <=> Hypoxanthine + Ammonia (R01244, EC 3.5.4.2). Catalysed by adenine deaminase: QU709_28730.
Hypoxanthine <=> Deoxyinosine. Deoxyinosine + Orthophosphate <=> Hypoxanthine + 2-Deoxy-D-ribose 1-phosphate (R02748, EC 2.4.2.1). Catalysed by purine-nucleoside phosphorylase: QU709_15165; purine-nucleoside phosphorylase: deoD.
IMP <=> Hypoxanthine. IMP + Diphosphate <=> Hypoxanthine + 5-Phospho-alpha-D-ribose 1-diphosphate (R01132, EC 2.4.2.8). Catalysed by hypoxanthine phosphoribosyltransferase: hpt.
IMP <=> GMP. IMP + Ammonia + NADP+ <=> GMP + NADPH + H+ (R01134, EC 1.7.1.7). Catalysed by GMP reductase: QU709_36430.
Dimethylallyl diphosphate <=> tRNA containing 6-isopentenyladenosine. Dimethylallyl diphosphate + tRNA adenine <=> Diphosphate + tRNA containing 6-isopentenyladenosine (R01122, EC 2.5.1.75). Catalysed by tRNA dimethylallyltransferase: miaA (QU709_10395).
3-Methyl-2-oxobutanoic acid <=> L-Valine. L-Valine + Pyruvate <=> 3-Methyl-2-oxobutanoic acid + L-Alanine (R01215, EC 2.6.1.66). Catalysed by alanine-synthesizing transaminase: QU709_07610, QU709_14785.
3-Methyl-2-oxobutanoic acid <=> L-Valine. L-Valine + H2O + NAD+ <=> 3-Methyl-2-oxobutanoic acid + Ammonia + NADH + H+ (R01434, EC 1.4.1.23). Catalysed by valine dehydrogenase (NAD+): QU709_22080.
3-Methyl-2-oxobutanoic acid <=> [Dihydrolipoyllysine-residue (2-methylpropanoyl)transferase] S-(2-methylpropanoyl)dihydrolipoyllysine. 3-Methyl-2-oxobutanoic acid + Enzyme N6-(lipoyl)lysine <=> [Dihydrolipoyllysine-residue (2-methylpropanoyl)transferase] S-(2-methylpropanoyl)dihydrolipoyllysine + CO2 (R01701, EC 1.2.4.4). Catalysed by 2-oxoisovalerate dehydrogenase E1 component subunit alpha: pdhA, QU709_42290; 2-oxoisovalerate dehydrogenase E1 component subunit beta: QU709_20700, QU709_20780.
2-Oxobutanoate <=> 2-(alpha-Hydroxypropyl)thiamine diphosphate. 2-Oxobutanoate + Thiamin diphosphate <=> 2-(alpha-Hydroxypropyl)thiamine diphosphate + CO2 (R10996, EC 1.2.4.4). Catalysed by 2-oxoisovalerate dehydrogenase E1 component subunit alpha: pdhA, QU709_42290; 2-oxoisovalerate dehydrogenase E1 component subunit beta: QU709_20700, QU709_20780.
2-(alpha-Hydroxypropyl)thiamine diphosphate <=> Enzyme N6-(S-propyldihydrolipoyl)lysine. 2-(alpha-Hydroxypropyl)thiamine diphosphate + Enzyme N6-(lipoyl)lysine <=> Enzyme N6-(S-propyldihydrolipoyl)lysine + Thiamin diphosphate (R10997, EC 1.2.4.4). Catalysed by 2-oxoisovalerate dehydrogenase E1 component subunit alpha: pdhA, QU709_42290; 2-oxoisovalerate dehydrogenase E1 component subunit beta: QU709_20700, QU709_20780.
(S)-3-Methyl-2-oxopentanoic acid <=> [Dihydrolipoyllysine-residue (2-methylpropanoyl)transferase] S-(2-methylbutanoyl)dihydrolipoyllysine. (S)-3-Methyl-2-oxopentanoic acid + Enzyme N6-(lipoyl)lysine <=> [Dihydrolipoyllysine-residue (2-methylpropanoyl)transferase] S-(2-methylbutanoyl)dihydrolipoyllysine + CO2 (R04225, EC 1.2.4.4). Catalysed by 2-oxoisovalerate dehydrogenase E1 component subunit alpha: pdhA, QU709_42290; 2-oxoisovalerate dehydrogenase E1 component subunit beta: QU709_20700, QU709_20780.
(S)-2-Methylbutanoyl-CoA <=> [Dihydrolipoyllysine-residue (2-methylpropanoyl)transferase] S-(2-methylbutanoyl)dihydrolipoyllysine. (S)-2-Methylbutanoyl-CoA + Enzyme N6-(dihydrolipoyl)lysine <=> CoA + [Dihydrolipoyllysine-residue (2-methylpropanoyl)transferase] S-(2-methylbutanoyl)dihydrolipoyllysine (R03174, EC 2.3.1.168). Catalysed by 2-oxoisovalerate dehydrogenase E2 component (dihydrolipoyl transacylase): QU709_20695, QU709_20775, QU709_42280.
alpha-D-Glucose <=> D-Fructose (R00878, EC 5.3.1.5). Catalysed by xylose isomerase: xylA (QU709_38120).
D-Fructose <=> D-Fructose 6-phosphate. ATP + D-Fructose <=> ADP + D-Fructose 6-phosphate (R00760, EC 2.7.1.4). Catalysed by fructokinase: QU709_33235.
D-Fructose 1-phosphate <=> Glycerone phosphate. D-Fructose 1-phosphate <=> Glycerone phosphate + D-Glyceraldehyde (R02568, EC 4.1.2.13). Catalysed by fructose-bisphosphate aldolase, class II: fbaA, QU709_41165.
D-Fructose 1-phosphate <=> D-Fructose 1,6-bisphosphate. ATP + D-Fructose 1-phosphate <=> ADP + D-Fructose 1,6-bisphosphate (R13203, EC 2.7.1.56). Catalysed by 1-phosphofructokinase: pfkB (QU709_24740).
D-Mannose <=> D-Mannose 6-phosphate. Protein N(pi)-phospho-L-histidine + D-Mannose <=> Protein histidine + D-Mannose 6-phosphate (R02630, EC 2.7.1.191). Catalysed by mannose PTS system EIIBCA component: QU709_25885.
D-Fructose <=> D-Fructose 1-phosphate. Protein N(pi)-phospho-L-histidine + D-Fructose <=> Protein histidine + D-Fructose 1-phosphate (R03232, EC 2.7.1.202). Catalysed by fructose PTS system EIIBC or EIIC component: QU709_24745, QU709_24970.
alpha-D-Glucose <=> beta-D-Glucose (R01602, EC 5.1.3.3). Catalysed by aldose 1-epimerase: QU709_19140, QU709_30370, QU709_30475.
beta-D-Glucose <=> beta-D-Glucose 6-phosphate. ATP + beta-D-Glucose <=> ADP + beta-D-Glucose 6-phosphate (R01600, EC 2.7.1.2). Catalysed by glucokinase: QU709_07485, QU709_08820, QU709_23290, QU709_32150, QU709_39905.
beta-D-Glucose <=> beta-D-Glucose 6-phosphate. Polyphosphate + beta-D-Glucose <=> Polyphosphate + beta-D-Glucose 6-phosphate (R02187, EC 2.7.1.63). Catalysed by polyphosphate glucokinase: QU709_14315.
alpha-D-Glucose 6-phosphate <=> alpha-D-Glucose. Protein N(pi)-phospho-L-histidine + D-Glucose <=> Protein histidine + alpha-D-Glucose 6-phosphate (R02738, EC 2.7.1.199). Catalysed by sugar PTS system EIIA component: QU709_36815.
CTP <=> CMP. CTP + H2O <=> CMP + Diphosphate (R00515, EC 3.6.1.-). Catalysed by nucleoside triphosphate pyrophosphatase: QU709_15125.
CMP <=> Cytidine. CMP + H2O <=> Cytidine + Orthophosphate (R00511, EC 3.1.3.5). Catalysed by 5'-nucleotidase: QU709_22695; 5'-nucleotidase: QU709_26785.
Cytidine <=> Uridine. Cytidine + H2O <=> Uridine + Ammonia (R01878, EC 3.5.4.5). Catalysed by cytidine deaminase: QU709_15290, QU709_31515.
Uracil <=> Cytosine. Cytosine + H2O <=> Uracil + Ammonia (R00974, EC 3.5.4.1). Catalysed by cytosine/creatinine deaminase: QU709_16760; cytosine/creatinine deaminase: QU709_17380.
Uracil <=> Pseudouridine 5'-phosphate. Uracil + D-Ribose 5-phosphate <=> Pseudouridine 5'-phosphate + H2O (R01055, EC 4.2.1.70). Catalysed by pseudouridylate synthase: QU709_03985, QU709_09970, QU709_33130.
CMP <=> Cytidine. ATP + Cytidine <=> ADP + CMP (R00513, EC 2.7.1.48). Catalysed by uridine kinase: QU709_15205.
CMP <=> Cytidine. UTP + Cytidine <=> UDP + CMP (R00516). Catalysed by uridine kinase: QU709_15205.
CMP <=> Cytidine. GTP + Cytidine <=> GDP + CMP (R00517, EC 2.7.1.48). Catalysed by uridine kinase: QU709_15205.
CMP <=> Cytidine. dATP + Cytidine <=> dADP + CMP (R01548). Catalysed by uridine kinase: QU709_15205.
CMP <=> Cytidine. dGTP + Cytidine <=> dGDP + CMP (R02091). Catalysed by uridine kinase: QU709_15205.
CMP <=> Cytidine. dCTP + Cytidine <=> dCDP + CMP (R02371). Catalysed by uridine kinase: QU709_15205.
CMP <=> Cytidine. dUTP + Cytidine <=> dUDP + CMP (R02372). Catalysed by uridine kinase: QU709_15205.
CDP <=> CMP. ATP + CMP <=> ADP + CDP (R00512, EC 2.7.4.25). Catalysed by CMP/dCMP kinase: cmk (QU709_34495).
dCTP <=> dUTP. dCTP + H2O <=> dUTP + Ammonia (R02325, EC 3.5.4.13). Catalysed by dCTP deaminase: dcd (QU709_19480).
dUDP <=> dUMP. ATP + dUMP <=> ADP + dUDP (R02098, EC 2.7.4.9). Catalysed by dTMP kinase: tmk.
D-Proline <=> 1-Pyrroline-2-carboxylate. D-Proline + Oxygen <=> 1-Pyrroline-2-carboxylate + Hydrogen peroxide (R02894, EC 1.4.3.3). Catalysed by D-amino-acid oxidase: QU709_04790, QU709_38385.
Cadaverine <=> 5-Aminopentanal. Cadaverine + H2O + Oxygen <=> 5-Aminopentanal + Ammonia + Hydrogen peroxide (R06740, EC 1.4.3.21). Catalysed by primary-amine oxidase: QU709_08585.
L-Serine <=> Dehydroalanine. L-Serine <=> Dehydroalanine + H2O (R00590, EC 4.3.1.17). Catalysed by L-serine dehydratase: QU709_12035.
L-Serine <=> L-Cysteine. L-Serine + Hydrogen sulfide <=> L-Cysteine + H2O (R00891, EC 4.2.1.22). Catalysed by cystathionine beta-synthase: QU709_25465.
L-Serine <=> 5,10-Methylenetetrahydromethanopterin. L-Serine + 5,6,7,8-Tetrahydromethanopterin <=> 5,10-Methylenetetrahydromethanopterin + Glycine + H2O (R09099, EC 2.1.2.1). Catalysed by glycine hydroxymethyltransferase: glyA, QU709_15670.
D-Glycerate <=> 2-Hydroxy-3-oxopropanoate. D-Glycerate + NAD+ <=> 2-Hydroxy-3-oxopropanoate + NADH + H+ (R01745, EC 1.1.1.60). Catalysed by 2-hydroxy-3-oxopropionate reductase: QU709_07685.
D-Glycerate <=> 2-Hydroxy-3-oxopropanoate. D-Glycerate + NADP+ <=> 2-Hydroxy-3-oxopropanoate + NADPH + H+ (R01747, EC 1.1.1.60). Catalysed by 2-hydroxy-3-oxopropionate reductase: QU709_07685.
Chitin <=> N-Acetyl-D-glucosamine. Chitin + H2O <=> N-Acetyl-D-glucosamine + Chitin (R01206, EC 3.2.1.14). Catalysed by chitinase: QU709_12715, QU709_36570.
Chitin <=> Chitobiose. Chitin + H2O <=> Chitobiose + Chitin (R02334, EC 3.2.1.14). Catalysed by chitinase: QU709_12715, QU709_36570.
Chitobiose <=> N-Acetyl-D-glucosamine. Chitobiose + H2O <=> 2 N-Acetyl-D-glucosamine (R00022, EC 3.2.1.52). Catalysed by beta-N-acetylhexosaminidase: QU709_09055, QU709_13330, QU709_27325; hexosaminidase: QU709_03650, QU709_15485, QU709_26300.
Uroporphyrinogen I <=> Coproporphyrinogen I. Uroporphyrinogen I <=> Coproporphyrinogen I + 4 CO2 (R04972, EC 4.1.1.37). Catalysed by uroporphyrinogen decarboxylase: hemE.
Protoporphyrin <=> Magnesium protoporphyrin. ATP + Protoporphyrin + Magnesium cation + H2O <=> ADP + Orthophosphate + Magnesium protoporphyrin + 2 H+ (R03877, EC 6.6.1.1). Catalysed by magnesium chelatase subunit D: QU709_33975.
Heme <=> Heme O. Heme + H2O + trans,trans-Farnesyl diphosphate <=> Heme O + Diphosphate (R07411, EC 2.5.1.141). Catalysed by heme o synthase: QU709_33365.
Heme O <=> Heme A. Heme O + H2O + 2 Acceptor <=> Heme A + 2 Reduced acceptor (R07412, EC 1.17.99.9). Catalysed by heme a synthase: QU709_33380.
Heme <=> Biliverdin. Heme + 6 Reduced ferredoxin + 3 Oxygen + 6 H+ <=> Biliverdin + Fe2+ + CO + 6 Oxidized ferredoxin + 3 H2O (R11579, EC 1.14.15.20). Catalysed by heme oxygenase (biliverdin-producing, ferredoxin): QU709_31325.
Hydroxyproline <=> L-1-Pyrroline-3-hydroxy-5-carboxylate. Hydroxyproline + NAD+ <=> L-1-Pyrroline-3-hydroxy-5-carboxylate + NADH + H+ (R03291, EC 1.5.1.2). Catalysed by pyrroline-5-carboxylate reductase: proC.
Hydroxyproline <=> L-1-Pyrroline-3-hydroxy-5-carboxylate. Hydroxyproline + NADP+ <=> L-1-Pyrroline-3-hydroxy-5-carboxylate + NADPH + H+ (R03293, EC 1.5.1.2). Catalysed by pyrroline-5-carboxylate reductase: proC.
L-Proline <=> D-Proline (R01255, EC 5.1.1.4). Catalysed by proline racemase: QU709_05700.
UMP <=> UTP. UTP + H2O <=> UMP + Diphosphate (R00662, EC 3.6.1.-). Catalysed by nucleoside triphosphate pyrophosphatase: QU709_15125.
UMP <=> Uridine. UMP + H2O <=> Uridine + Orthophosphate (R00963, EC 3.1.3.5). Catalysed by 5'-nucleotidase: QU709_22695; 5'-nucleotidase: QU709_26785.
UMP <=> Uracil. UMP + Diphosphate <=> Uracil + 5-Phospho-alpha-D-ribose 1-diphosphate (R00966, EC 2.4.2.9). Catalysed by uracil phosphoribosyltransferase: upp (QU709_03995), upp (QU709_21760); pyrimidine operon attenuation protein / uracil phosphoribosyltransferase: pyrR (QU709_36290).
UMP <=> Uridine. UTP + Uridine <=> UDP + UMP (R00967). Catalysed by uridine kinase: QU709_15205.
UMP <=> Uridine. GTP + Uridine <=> GDP + UMP (R00968, EC 2.7.1.48). Catalysed by uridine kinase: QU709_15205.
UMP <=> Uridine. ITP + Uridine <=> IDP + UMP (R00970). Catalysed by uridine kinase: QU709_15205.
UMP <=> Uridine. dGTP + Uridine <=> dGDP + UMP (R01880). Catalysed by uridine kinase: QU709_15205.
UMP <=> Uridine. dTTP + Uridine <=> dTDP + UMP (R02097). Catalysed by uridine kinase: QU709_15205.
UMP <=> Uridine. dCTP + Uridine <=> dCDP + UMP (R02327). Catalysed by uridine kinase: QU709_15205.
UMP <=> Uridine. dUTP + Uridine <=> dUDP + UMP (R02332). Catalysed by uridine kinase: QU709_15205.
Riboflavin <=> FMN. FMN + H2O <=> Riboflavin + Orthophosphate (R00548, EC 3.1.3.102). Catalysed by FMN hydrolase / 5-amino-6-(5-phospho-D-ribitylamino)uracil phosphatase: QU709_20045.
Thiamin diphosphate <=> Thiamin monophosphate. Thiamin diphosphate + H2O <=> Thiamin monophosphate + Orthophosphate (R00615, EC 3.6.1.-). Catalysed by ribosome biogenesis GTPase / thiamine phosphate phosphatase: rsgA.
Thiamin diphosphate <=> Thiamin triphosphate. Thiamin diphosphate + ADP <=> Thiamin triphosphate + AMP (R11319, EC 2.7.4.3). Catalysed by adenylate kinase: QU709_16450.
1-Phosphatidyl-D-myo-inositol <=> Inositol 1-phosphate. 1-Phosphatidyl-D-myo-inositol + H2O <=> Inositol 1-phosphate + 1,2-Diacyl-sn-glycerol (R03332, EC 3.1.4.3). Catalysed by phospholipase C: QU709_05090.
Inositol 1-phosphate <=> myo-Inositol. Inositol 1-phosphate + H2O <=> myo-Inositol + Orthophosphate (R01185, EC 3.1.3.25). Catalysed by myo-inositol-1(or 4)-monophosphatase: QU709_10080.
myo-Inositol <=> 2,4,6/3,5-Pentahydroxycyclohexanone. myo-Inositol + NAD+ <=> 2,4,6/3,5-Pentahydroxycyclohexanone + NADH + H+ (R01183, EC 1.1.1.18). Catalysed by myo-inositol 2-dehydrogenase / D-chiro-inositol 1-dehydrogenase: QU709_04100, QU709_04115, QU709_07495, QU709_40020, QU709_42360.
2,4,6/3,5-Pentahydroxycyclohexanone <=> 3D-3,5/4-Trihydroxycyclohexane-1,2-dione. 2,4,6/3,5-Pentahydroxycyclohexanone <=> 3D-3,5/4-Trihydroxycyclohexane-1,2-dione + H2O (R02782, EC 4.2.1.44). Catalysed by inosose dehydratase: QU709_04120, QU709_27505, iolE (QU709_37645), QU709_40030, QU709_42370.
3D-3,5/4-Trihydroxycyclohexane-1,2-dione <=> 5-Deoxy-D-glucuronate. 3D-3,5/4-Trihydroxycyclohexane-1,2-dione + H2O <=> 5-Deoxy-D-glucuronate (R08603, EC 3.7.1.22). Catalysed by 3D-(3,5/4)-trihydroxycyclohexane-1,2-dione acylhydrolase (decyclizing): iolD (QU709_04145), iolD (QU709_27525), iolD (QU709_42380).
5-Deoxy-D-glucuronate <=> 2-Deoxy-5-keto-D-gluconic acid (R08503, EC 5.3.1.30). Catalysed by 5-deoxy-glucuronate isomerase: iolB (QU709_27520), iolB (QU709_42385).
1-Phosphatidyl-D-myo-inositol <=> Phosphatidyl-myo-inositol monomannoside. GDP-D-mannose + 1-Phosphatidyl-D-myo-inositol <=> GDP + Phosphatidyl-myo-inositol monomannoside (R12038, EC 2.4.1.345). Catalysed by phosphatidyl-myo-inositol alpha-mannosyltransferase: QU709_36090.
Triacylated phosphatidyl-myo-inositol monomannoside <=> Triacylated phosphatidyl-myo-inositol dimannoside. GDP-D-mannose + Triacylated phosphatidyl-myo-inositol monomannoside <=> GDP + Triacylated phosphatidyl-myo-inositol dimannoside (R12041, EC 2.4.1.346). Catalysed by phosphatidyl-myo-inositol dimannoside synthase: QU709_32115.
Triacylated phosphatidyl-myo-inositol dimannoside <=> Triacylated phosphatidyl-myo-inositol trimannoside. GDP-D-mannose + Triacylated phosphatidyl-myo-inositol dimannoside <=> GDP + Triacylated phosphatidyl-myo-inositol trimannoside (R11994, EC 2.4.1.-). Catalysed by alpha-1,6-mannosyltransferase: QU709_36660.
Phosphatidyl-myo-inositol monomannoside <=> Phosphatidyl-myo-inositol dimannoside. GDP-D-mannose + Phosphatidyl-myo-inositol monomannoside <=> GDP + Phosphatidyl-myo-inositol dimannoside (R12040, EC 2.4.1.346). Catalysed by phosphatidyl-myo-inositol dimannoside synthase: QU709_32115.
Menaquinone <=> Menaquinol. Menaquinone + H+ + NADH <=> Menaquinol + NAD+ (R02964, EC 1.6.5.2). Catalysed by NAD(P)H dehydrogenase (quinone): QU709_18800; NAD(P)H dehydrogenase (quinone): QU709_16905.
4-Hydroxybenzoate <=> 4-Hydroxybenzaldehyde. 4-Hydroxybenzaldehyde + NAD+ + H2O <=> 4-Hydroxybenzoate + NADH + H+ (R01293, EC 1.2.1.28). Catalysed by benzaldehyde dehydrogenase (NAD): QU709_01835.
4-Hydroxybenzoate <=> 3,4-Dihydroxybenzoate. 4-Hydroxybenzoate + Oxygen + NADPH + H+ <=> 3,4-Dihydroxybenzoate + NADP+ + H2O (R01298, EC 1.14.13.2). Catalysed by p-hydroxybenzoate 3-monooxygenase: QU709_25430, QU709_37230.
2-Polyprenyl-6-methoxy-1,4-benzoquinone <=> 2-Polyprenyl-3-methyl-6-methoxy-1,4-benzoquinone. 2-Polyprenyl-6-methoxy-1,4-benzoquinone + S-Adenosyl-L-methionine <=> 2-Polyprenyl-3-methyl-6-methoxy-1,4-benzoquinone + S-Adenosyl-L-homocysteine (R08774). Catalysed by demethylmenaquinone methyltransferase / 2-methoxy-6-polyprenyl-1,4-benzoquinol methylase: QU709_17150.
Links Ubiquinol and Ubiquinone. 2 Ubiquinol + Oxygen + 4 H+ <=> 2 Ubiquinone + 2 H2O + 4 H+ (R11325, EC 7.1.1.7). Catalysed by cytochrome bd ubiquinol oxidase subunit I: QU709_21285; cytochrome bd ubiquinol oxidase subunit II: cydB (QU709_21290).
L-Homocysteine <=> L-Methionine. S-Methyl-L-methionine + L-Homocysteine <=> 2 L-Methionine (R11063, EC 2.1.1.10). Catalysed by homocysteine S-methyltransferase: mmuM (QU709_08160).
meso-2,6-Diaminoheptanedioate <=> UDP-N-acetylmuramoyl-L-alanyl-gamma-D-glutamyl-meso-2,6-diaminopimelate. ATP + UDP-N-acetylmuramoyl-L-alanyl-D-glutamate + meso-2,6-Diaminoheptanedioate <=> ADP + Orthophosphate + UDP-N-acetylmuramoyl-L-alanyl-gamma-D-glutamyl-meso-2,6-diaminopimelate (R02788, EC 6.3.2.13). Catalysed by UDP-N-acetylmuramoyl-L-alanyl-D-glutamate--2,6-diaminopimelate ligase: QU709_32340.
UDP-N-acetylmuramoyl-L-alanyl-gamma-D-glutamyl-meso-2,6-diaminopimelate <=> UDP-N-acetylmuramoyl-L-alanyl-D-glutamyl-6-carboxy-L-lysyl-D-alanyl-D-alanine. ATP + UDP-N-acetylmuramoyl-L-alanyl-gamma-D-glutamyl-meso-2,6-diaminopimelate + D-Alanyl-D-alanine <=> ADP + Orthophosphate + UDP-N-acetylmuramoyl-L-alanyl-D-glutamyl-6-carboxy-L-lysyl-D-alanyl-D-alanine (R04617, EC 6.3.2.10). Catalysed by UDP-N-acetylmuramoyl-tripeptide--D-alanyl-D-alanine ligase: murF (QU709_32345), murF (QU709_45495).
UDP-N-acetylmuramoyl-L-alanyl-D-glutamyl-6-carboxy-L-lysyl-D-alanyl-D-alanine <=> Undecaprenyl-diphospho-N-acetylmuramoyl-L-alanyl-D-glutamyl-meso-2,6-diaminopimeloyl-D-alanyl-D-alanine. UDP-N-acetylmuramoyl-L-alanyl-D-glutamyl-6-carboxy-L-lysyl-D-alanyl-D-alanine + di-trans,poly-cis-Undecaprenyl phosphate <=> UMP + Undecaprenyl-diphospho-N-acetylmuramoyl-L-alanyl-D-glutamyl-meso-2,6-diaminopimeloyl-D-alanyl-D-alanine (R05630, EC 2.7.8.13). Catalysed by phospho-N-acetylmuramoyl-pentapeptide-transferase: mraY (QU709_32350).
Undecaprenyl-diphospho-N-acetylmuramoyl-L-alanyl-D-glutamyl-meso-2,6-diaminopimeloyl-D-alanyl-D-alanine <=> Undecaprenyl-diphospho-N-acetylmuramoyl-(N-acetylglucosamine)-L-alanyl-D-glutamyl-meso-2,6-diaminopimeloyl-D-alanyl-D-alanine. Undecaprenyl-diphospho-N-acetylmuramoyl-L-alanyl-D-glutamyl-meso-2,6-diaminopimeloyl-D-alanyl-D-alanine + UDP-N-acetyl-alpha-D-glucosamine <=> Undecaprenyl-diphospho-N-acetylmuramoyl-(N-acetylglucosamine)-L-alanyl-D-glutamyl-meso-2,6-diaminopimeloyl-D-alanyl-D-alanine + UDP (R05032, EC 2.4.1.227). Catalysed by UDP-N-acetylglucosamine--N-acetylmuramyl-(pentapeptide) pyrophosphoryl-undecaprenol N-acetylglucosamine transferase: murG (QU709_32365).
Sucrose <=> D-Glucose + D-Fructose. Sucrose + H2O <=> D-Fructose + D-Glucose (R00801, EC 3.2.1.20, 3.2.1.26). Catalysed by alpha-glucosidase: QU709_20085, QU709_20295, QU709_31615, QU709_36785; beta-fructofuranosidase: QU709_43735, QU709_45765.
alpha,alpha-Trehalose <=> D-Glucose. alpha,alpha-Trehalose + Orthophosphate <=> D-Glucose + beta-D-Glucose 1-phosphate (R02727, EC 2.4.1.64). Catalysed by alpha,alpha-trehalose phosphorylase: QU709_00180.
UDP-glucose <=> alpha,alpha'-Trehalose 6-phosphate. UDP-glucose + alpha-D-Glucose 6-phosphate <=> UDP + alpha,alpha'-Trehalose 6-phosphate (R02737, EC 2.4.1.15). Catalysed by trehalose 6-phosphate synthase: QU709_23310.
alpha,alpha'-Trehalose 6-phosphate <=> alpha,alpha-Trehalose. alpha,alpha'-Trehalose 6-phosphate + H2O <=> alpha,alpha-Trehalose + Orthophosphate (R02778, EC 3.1.3.12). Catalysed by trehalose 6-phosphate phosphatase: otsB (QU709_23305).
Cellulose <=> Cellobiose. Cellulose + H2O <=> Cellulose + Cellobiose (R02886, EC 3.2.1.91). Catalysed by cellulose 1,4-beta-cellobiosidase: QU709_06425.
Cellobiose <=> D-Glucose. Cellobiose + H2O <=> 2 D-Glucose (R00306, EC 3.2.1.21). Catalysed by beta-glucosidase: QU709_05580, QU709_09040, QU709_10995, QU709_11670, QU709_26170, QU709_30470, QU709_44550; beta-glucosidase: QU709_06065, QU709_27030, QU709_28825.
Cellulose <=> Cellodextrin. Cellulose + H2O <=> Cellulose + Cellodextrin (R11307, EC 3.2.1.4). Catalysed by endoglucanase: QU709_00795, QU709_12515, QU709_23665, QU709_26805, QU709_36480, QU709_44155, QU709_45900.
Cellodextrin <=> Cellobiose. Cellodextrin + (n-2) H2O <=> (n-2) D-Glucose + Cellobiose (R02887, EC 3.2.1.21). Catalysed by beta-glucosidase: QU709_05580, QU709_09040, QU709_10995, QU709_11670, QU709_26170, QU709_30470, QU709_44550; beta-glucosidase: QU709_06065, QU709_27030, QU709_28825.
Cellodextrin <=> Cellobiose (R11308, EC 3.2.1.4, 3.2.1.91). Catalysed by endoglucanase: QU709_00795, QU709_12515, QU709_23665, QU709_26805, QU709_36480, QU709_44155, QU709_45900; cellulose 1,4-beta-cellobiosidase: QU709_06425.
beta-D-Glucoside <=> D-Glucose. beta-D-Glucoside + H2O <=> D-Glucose + ROH (R03527, EC 3.2.1.21). Catalysed by beta-glucosidase: QU709_05580, QU709_09040, QU709_10995, QU709_11670, QU709_26170, QU709_30470, QU709_44550; beta-glucosidase: QU709_06065, QU709_27030, QU709_28825.
D-Glucuronolactone <=> D-Glucarate. D-Glucuronolactone + NAD+ + 2 H2O <=> D-Glucarate + NADH + H+ (R02957, EC 1.2.1.3). Catalysed by aldehyde dehydrogenase (NAD+): QU709_05235, QU709_15190, QU709_18265, QU709_30915, QU709_34885, QU709_37620, QU709_43010, QU709_44495, QU709_45430.
D-Glucarate <=> 5-Dehydro-4-deoxy-D-glucarate. D-Glucarate <=> 5-Dehydro-4-deoxy-D-glucarate + H2O (R02752, EC 4.2.1.40). Catalysed by glucarate dehydratase: QU709_28750, QU709_39535, QU709_40495.
5-Dehydro-4-deoxy-D-glucarate <=> 2,5-Dioxopentanoate. 5-Dehydro-4-deoxy-D-glucarate <=> 2,5-Dioxopentanoate + H2O + CO2 (R02279, EC 4.2.1.41). Catalysed by 5-dehydro-4-deoxyglucarate dehydratase: QU709_28745, QU709_33640, QU709_39540.
2,5-Dioxopentanoate <=> 2-Oxoglutarate. 2,5-Dioxopentanoate + NAD+ + H2O <=> 2-Oxoglutarate + NADH + H+ (R11768, EC 1.2.1.-). Catalysed by alpha-ketoglutaric semialdehyde dehydrogenase: QU709_38990.
D-Glucarate <=> 2-Dehydro-3-deoxy-D-glucarate. D-Glucarate <=> 2-Dehydro-3-deoxy-D-glucarate + H2O (R08056, EC 4.2.1.40). Catalysed by glucarate dehydratase: QU709_28750, QU709_39535, QU709_40495.
L-Xylulose <=> L-Xylulose 1-phosphate. ATP + L-Xylulose <=> ADP + L-Xylulose 1-phosphate (R01902, EC 2.7.1.5). Catalysed by rhamnulokinase: QU709_01270.
L-Arabinose <=> L-Ribulose (R01761, EC 5.3.1.4). Catalysed by L-arabinose isomerase: QU709_40850.
O-Succinyl-L-homoserine <=> 2-Oxobutanoate. O-Succinyl-L-homoserine + H2O <=> 2-Oxobutanoate + Succinate + Ammonia (R00999, EC 2.5.1.48). Catalysed by cystathionine gamma-synthase: QU709_14930.
O-Succinyl-L-homoserine <=> L-Homocysteine. O-Succinyl-L-homoserine + Hydrogen sulfide <=> L-Homocysteine + Succinate (R01288, EC 2.5.1.48). Catalysed by cystathionine gamma-synthase: QU709_14930.
Indolepyruvate <=> Indole-3-acetaldehyde. Indolepyruvate <=> Indole-3-acetaldehyde + CO2 (R01974, EC 4.1.1.74). Catalysed by indolepyruvate decarboxylase: QU709_37660.
Indole-3-acetaldehyde <=> Indole-3-acetate. Indole-3-acetaldehyde + NAD+ + H2O <=> Indole-3-acetate + NADH + H+ (R02678, EC 1.2.1.3). Catalysed by aldehyde dehydrogenase (NAD+): QU709_05235, QU709_15190, QU709_18265, QU709_30915, QU709_34885, QU709_37620, QU709_43010, QU709_44495, QU709_45430.
(Indol-3-yl)acetamide <=> Indole-3-acetate. (Indol-3-yl)acetamide + H2O <=> Indole-3-acetate + Ammonia (R03096, EC 3.5.1.4). Catalysed by amidase: QU709_03300, QU709_03655, QU709_39325, QU709_42610.
(Indol-3-yl)acetamide <=> 3-Indoleacetonitrile. (Indol-3-yl)acetamide <=> 3-Indoleacetonitrile + H2O (R04020, EC 4.2.1.84). Catalysed by nitrile hydratase subunit alpha: nthA (QU709_26420).
3-Oxoadipate <=> 2-Maleylacetate. 3-Oxoadipate + NAD+ <=> 2-Maleylacetate + NADH + H+ (R02988, EC 1.3.1.32). Catalysed by maleylacetate reductase: QU709_05340, QU709_40800.
3-Oxoadipate <=> 2-Maleylacetate. 3-Oxoadipate + NADP+ <=> 2-Maleylacetate + NADPH + H+ (R02989, EC 1.3.1.32). Catalysed by maleylacetate reductase: QU709_05340, QU709_40800.
L-Formylkynurenine <=> Formylanthranilate. L-Formylkynurenine + H2O <=> Formylanthranilate + L-Alanine (R03936, EC 3.7.1.3). Catalysed by kynureninase: kynU.
Anthranilate <=> L-Kynurenine. L-Kynurenine + H2O <=> Anthranilate + L-Alanine (R00987, EC 3.7.1.3). Catalysed by kynureninase: kynU.
3-Hydroxyanthranilate <=> Cinnavalininate. 2 3-Hydroxyanthranilate + 4 Oxygen <=> Cinnavalininate + 2 Superoxide + 2 Hydrogen peroxide + 2 H+ (R02670, EC 1.11.1.21, 1.11.1.6). Catalysed by catalase: QU709_06890; catalase-peroxidase: katG.
Nicotinate D-ribonucleotide <=> Nicotinate. Nicotinate D-ribonucleotide + Diphosphate + ADP + Orthophosphate <=> Nicotinate + 5-Phospho-alpha-D-ribose 1-diphosphate + ATP + H2O + H+ (R01724, EC 6.3.4.21). Catalysed by nicotinate phosphoribosyltransferase: QU709_26470.
Nicotinate <=> Nicotinamide. Nicotinamide + H2O <=> Nicotinate + Ammonia (R01268, EC 3.5.1.19). Catalysed by nicotinamidase/pyrazinamidase: QU709_26465.
Nicotinate D-ribonucleotide <=> Deamino-NAD+. Deamino-NAD+ + H2O <=> AMP + Nicotinate D-ribonucleotide (R03004, EC 3.6.1.22). Catalysed by NAD+ diphosphatase: nudC (QU709_13625).
